Arginine biosynthesis - Streptococcus pneumoniae SPN034156 (serotype 3)
KEGG pathway spne00220
Organism: Streptococcus pneumoniae SPN034156 (serotype 3) (Prokaryotes > Bacteria > Bacilli > Streptococcus)
The steps and any description are KEGG's general ones. This genome's genes are matched to them by orthology.
Class: Metabolism > Amino acid metabolism

Arginine biosynthesis, ornithine => arginine (module M00844, complete in this genome)
1) Carbamoyl phosphate + L-Ornithine => L-Citrulline. Carbamoyl phosphate + L-Ornithine <=> Orthophosphate + L-Citrulline (R01398, EC 2.1.3.3). Catalysed by ornithine carbamoyltransferase: arcB (SPN034156_09760).
2) L-Citrulline + L-Aspartate => N-(L-Arginino)succinate. ATP + L-Citrulline + L-Aspartate <=> AMP + Diphosphate + N-(L-Arginino)succinate (R01954, EC 6.3.4.5). Catalysed by argininosuccinate synthase: SPN034156_12060.
3) N-(L-Arginino)succinate => L-Arginine + Fumarate. N-(L-Arginino)succinate <=> Fumarate + L-Arginine (R01086, EC 4.3.2.1). Catalysed by argininosuccinate lyase: SPN034156_12070.

Ornithine-ammonia cycle (module M00978, partly present)
1) Ammonia => L-Glutamine. ATP + L-Glutamate + Ammonia <=> ADP + Orthophosphate + L-Glutamine (R00253, EC 6.3.1.2). Catalysed by glutamine synthetase: glnA (SPN034156_15230).
2) L-Glutamine => Carbamoyl phosphate. 2 ATP + L-Glutamine + HCO3- + H2O <=> 2 ADP + Orthophosphate + L-Glutamate + Carbamoyl phosphate (R00575, EC 6.3.5.5). Catalysed by carbamoyl-phosphate synthase large subunit: carB (SPN034156_02280); carbamoyl-phosphate synthase small subunit: carA (SPN034156_02290).
3) Carbamoyl phosphate => L-Citrulline. Reaction R01398 (arcB), as in step 1 of module M00844.
4) L-Citrulline => N-(L-Arginino)succinate. Reaction R01954 (SPN034156_12060), as in step 2 of module M00844.
5) N-(L-Arginino)succinate => L-Arginine. Reaction R01086 (SPN034156_12070), as in step 3 of module M00844.
6) L-Arginine => CO2 + Ammonia. Reaction R13308. No gene is listed for this step.

Further reactions
* N-Acetyl-L-glutamate 5-semialdehyde => N-Acetylornithine. N-Acetylornithine + 2-Oxoglutarate <=> N-Acetyl-L-glutamate 5-semialdehyde + L-Glutamate (R02283, EC 2.6.1.11). Catalysed by acetylornithine/N-succinyldiaminopimelate aminotransferase: SPN034156_00470.
* Ammonia <=> Carbamoyl phosphate. ATP + Ammonia + HCO3- <=> ADP + Carbamoyl phosphate + H2O (R00150, EC 2.7.2.2). Catalysed by carbamate kinase: arcC (SPN034156_09770).
* L-Glutamate <=> Ammonia. L-Glutamate + NADP+ + H2O <=> 2-Oxoglutarate + Ammonia + NADPH + H+ (R00248, EC 1.4.1.4). Catalysed by glutamate dehydrogenase (NADP+): gdh (SPN034156_02540).
* L-Arginine <=> L-Citrulline. L-Arginine + H2O <=> L-Citrulline + Ammonia (R00552, EC 3.5.3.6). Catalysed by arginine deiminase: arcA (SPN034156_09750).
* L-Glutamine => Ammonia. L-Glutamine + H2O <=> L-Glutamate + Ammonia (R00256, EC 6.3.5.5). Catalysed by carbamoyl-phosphate synthase large subunit: carB; carbamoyl-phosphate synthase small subunit: carA.
* 2-Oxoglutarate => L-Glutamate. L-Alanine + 2-Oxoglutarate <=> Pyruvate + L-Glutamate (R00258, EC 2.6.1.2). Catalysed by alanine-synthesizing transaminase: SPN034156_08330.

Modules complete in this genome
* Arginine biosynthesis, ornithine => arginine (M00844)
